Lipopolysaccharide biosynthesis in Campylobacter jejuni subsp. jejuni (strain IA3902)
Subsystem of Path2Models BMID000000142113, a genome-scale metabolic model of Campylobacter jejuni subsp. jejuni (strain IA3902). It holds 19 reactions and 15 genes.
The model assigns no subsystems; reactions are grouped by the KEGG pathway of their KEGG reaction, so a group may be only a fragment of its pathway. Arrows are two-way because the pipeline did not curate directions.

1. D-glycero-beta-D-manno-heptose-7-phosphate aldose-ketose-isomerase (MNXR4759_i), EC 5.3.1.28
   sedoheptulose 7-phosphate(2-) <-> D-glycero-beta-D-manno-heptose 7-phosphate  (intracellular)
   Genes: CJSA_1089

2. ATP:D-glycero-beta-D-manno-heptose 7-phosphate 1-phosphotransferase (MNXR2785_i), EC 2.7.1.167
   H(+) + D-glycero-beta-D-manno-heptose 1,7-bisphosphate + ADP <-> D-glycero-beta-D-manno-heptose 7-phosphate + ATP  (intracellular)
   Genes: CJSA_1090

3. D-glycero-beta-D-manno-heptose 1,7-bisphosphate 7-phosphohydrolase (MNXR2786_i), EC 3.1.3.82
   D-glycero-beta-D-manno-heptose 1,7-bisphosphate + H2O <-> D-glycero-beta-D-manno-heptose 1-phosphate + phosphate  (intracellular)
   Genes: CJSA_1092

4. ATP:D-glycero-beta-D-manno-heptose 1-phosphate adenylyltransferase (MNXR55602_i), EC 2.7.7.70
   H(+) + D-glycero-beta-D-manno-heptose 1-phosphate + ATP <-> diphosphate(3-) + ADP-D-glycero-D-manno-heptose(2-)  (intracellular)
   Genes: CJSA_1090

5. ADP-D-glycero-D-manno-heptose 6-epimerase (MNXR55011_i), EC 5.1.3.20
   ADP-D-glycero-D-manno-heptose(2-) <-> ADP-L-glycero-beta-D-manno-heptose  (intracellular)
   Genes: CJSA_1091

6. CTP:3-deoxy-D-manno-octulosonate cytidylyltransferase (MNXR3174_i), EC 2.7.7.38
   H(+) + diphosphate(3-) + CMP-3-deoxy-D-manno-octulosonate <-> CTP(3-) + 3-deoxy-D-manno-octulosonate  (intracellular)
   Genes: CJSA_0769

7. 3-Deoxy-D-manno-octulosonate-8-phosphate 8-phosphohydrolase (MNXR3175_i), EC 3.1.3.45
   phosphate + 3-deoxy-D-manno-octulosonate <-> 8-phosphonato-3-deoxy-D-manno-oct-2-ulosonate(3-) + H2O  (intracellular)
   Genes: CJSA_0614

8. phosphoenolpyruvate:D-arabinose-5-phosphate C-(1-carboxyvinyl)transferase (phosphate-hydrolysing, 2-carboxy-2-oxoethyl-forming) (MNXR3176_i), EC 2.5.1.55, 4.1.2.16
   D-arabinose 5-phosphate + H2O + phosphoenolpyruvate <-> 8-phosphonato-3-deoxy-D-manno-oct-2-ulosonate(3-) + phosphate  (intracellular)
   Genes: CJSA_0357

9. R05146 (MNXR37169_i), EC 2.3.1.-
   (KDO)2-(lauroyl)-lipid IVA + holo-[acyl-carrier protein] <-> a dodecanoyl-[acp] + (KDO)2-lipid IVA  (intracellular)
   Genes: CJSA_1076

10. CMP-3-deoxy-D-manno-oct-2-ulosonate:(KDO)-lipid IVA 3-deoxy-D-manno-oct-2-ulosonate transferase (MNXR3620_i), EC 2.4.99.13
   H(+) + CMP + (KDO)2-lipid IVA <-> (KDO)-lipid IVA + CMP-3-deoxy-D-manno-octulosonate  (intracellular)
   Genes: CJSA_0671

11. CMP-3-deoxy-D-manno-oct-2-ulosonate:lipid IVA 3-deoxy-D-manno-oct-2-ulosonate transferase (MNXR3619_i), EC 2.4.99.12
   H(+) + (KDO)-lipid IVA + CMP <-> lipid IVA(4-) + CMP-3-deoxy-D-manno-octulosonate  (intracellular)
   Genes: CJSA_0671

12. ATP:2,3,2',3'-tetrakis(3-hydroxytetradecanoyl)-D-glucosaminyl-beta-D-1,6-glucosaminyl-alpha-phosphate 4-O'-phosphotransferase (MNXR5010_i), EC 2.7.1.130
   H(+) + lipid IVA(4-) + ADP <-> lipid A disaccharide + ATP  (intracellular)
   Genes: CJSA_0767

13. UDP-2,3-bis(3-hydroxytetradecanoyl)glucosamine:2,3-bis-(3-hydroxytetradecanoyl)-alpha-D-glucosaminyl-1-phosphate 2,3-bis(3-hydroxytetradecanoyl)-glucosaminyltransferase (MNXR55674_i), EC 2.4.1.182
   H(+) + lipid A disaccharide + UDP <-> UDP-2,3-bis(3-hydroxytetradecanoyl)-D-glucosamine(2-) + lipid X(2-)  (intracellular)
   Genes: CJSA_0264

14. UDP-2,3-bis[(3R)-3-hydroxymyristoyl]-alpha-D-glucosamine 2,3-bis[(3R)-3-hydroxymyristoyl]-beta-D-glucosaminyl 1-phosphate phosphohydrolase (MNXR5314_i), EC 3.6.1.54
   2 H(+) + lipid X(2-) + UMP(2-) <-> UDP-2,3-bis(3-hydroxytetradecanoyl)-D-glucosamine(2-) + H2O  (intracellular)
   Genes: CJSA_0262

15. (3R)-3-hydroxymyristoyl-[acyl-carrier protein]:UDP-3-O-[(3R)-3-hydroxymyristoyl]-alpha-D-glucosamine N-acetyltransferase (MNXR36061_i), EC 2.3.1.191
   UDP-2,3-bis(3-hydroxytetradecanoyl)-D-glucosamine(2-) + holo-[acyl-carrier protein] <-> (3R)-3-Hydroxytetradecanoyl-[acyl-carrier protein] + UDP-3-O-[(3R)-3-hydroxytetradecanoyl]-D-glucosamine(1-)  (intracellular)
   Genes: CJSA_0544

16. (R)-3-Hydroxytetradecanoly-[acyl-carrier-protein]:UDP-N-acetyl-glucosamine 3-O-(3-hydroxytetradecanoyl)transferase (MNXR36064_i), EC 2.3.1.129
   UDP-3-O-[(3R)-3-hydroxytetradecanoyl]-N-acetyl-alpha-D-glucosamine + holo-[acyl-carrier protein] <-> (3R)-3-Hydroxytetradecanoyl-[acyl-carrier protein] + UDP-N-acetyl-alpha-D-glucosamine(2-)  (intracellular)
   Genes: CJSA_0251

17. UDP-3-O-[(3R)-3-hydroxymyristoyl]-N-acetylglucosamine amidohydrolase (MNXR56025_i), EC 3.5.1.108
   H2O + UDP-3-O-[(3R)-3-hydroxytetradecanoyl]-N-acetyl-alpha-D-glucosamine <-> UDP-3-O-[(3R)-3-hydroxytetradecanoyl]-D-glucosamine(1-) + acetate  (intracellular)
   Genes: CJSA_0123

18. D-glycero-alpha-D-manno-heptose 1,7-bisphosphate 7-phosphohydrolase (MNXR9056_i), EC 3.1.3.83
   H2O + D-glycero-alpha-D-manno-heptose 1,7-bisphosphate <-> D-glycero-alpha-D-manno-heptose 1-phosphate + phosphate  (intracellular)
   Genes: CJSA_1092

19. D-glycero-alpha-D-manno-heptose 7-phosphate aldose-ketose-isomerase (MNXR19003_i), EC 5.3.1.28
   sedoheptulose 7-phosphate(2-) <-> D-glycero-alpha-D-manno-heptose 7-phosphate  (intracellular)
   Genes: CJSA_1089